Cardiolipin Biosynthesis CL(14:0/15:1(11Z)/18:1(9Z)/23:1(9Z)) (PW008858)

Organism: Saccharomyces cerevisiae S288C
Source: YMDB

Reactions of these enzymes among the pathway's metabolites:
1. PA(14:0/15:1(11Z)) + Hydrogen Ion + Cytidine triphosphate => Pyrophosphate + CDP-DG(14:0/15:1(11Z)); enzyme: Phosphatidate cytidylyltransferase (CDS1), Phosphatidate cytidylyltransferase, mitochondrial (TAM41)
2. CDP-DG(14:0/15:1(11Z)) + Glycerol 3-phosphate => PGP(16:0/16:0) + Hydrogen Ion + Cytidine monophosphate; enzyme: CDP-diacylglycerol--glycerol-3-phosphate 3-phosphatidyltransferase (PGS1)
3. PGP(16:0/16:0) + water => phosphate + PG(16:0/16:0); enzyme: Phosphatidylglycerophosphatase GEP4, mitochondrial (GEP4)
4. PG(16:0/16:0) + CDP-DG(18:1(9Z)/23:1(9Z)) => Cytidine monophosphate + Hydrogen Ion + CL(14:0/15:1(11Z)/18:1(9Z)/23:1(9Z)); enzyme: Cardiolipin synthase (CRD1)
5. CL(14:0/15:1(11Z)/18:1(9Z)/23:1(9Z)) => 1-MLCL(0:0/16:0/16:0/16:0); enzyme: Cld1p (N1P9W4)
6. 2-MLCL(16:0/16:0/16:0/0:0) => CL(14:0/15:1(11Z)/18:1(9Z)/23:1(9Z)); enzyme: Taz1p (N1NWI7)

Proteins:
Probable 1-acyl-sn-glycerol-3-phosphate acyltransferase (SLC1, YDL052C, P33333); Glycerol-3-phosphate O-acyltransferase 1 (GPT1, YBL011W, P32784); Glycerol-3-phosphate O-acyltransferase 2 (GPT2, YKR067W, P36148); Lysophospholipid acyltransferase (ALE1, YOR175C, Q08548); CDP-diacylglycerol--glycerol-3-phosphate 3-phosphatidyltransferase (PGS1, YCL004W, P25578); Phosphatidate cytidylyltransferase (CDS1, YBR029C, P38221); Cardiolipin synthase (CRD1, YDL142C, Q07560); Lipase 5 (TGL5, YOR081C, Q12043); Lipase 4 (TGL4, YKR089C, P36165); Phosphatidylglycerophosphatase GEP4, mitochondrial (GEP4, YHR100C, P38812); Taz1p (N1NWI7); Cld1p (N1P9W4); Mitochondrial distribution and morphology protein 35 (MDM35, YKL053C-A, O60200); Mitochondrial distribution and morphology protein 10 (MDM10, YAL010C, P18409); Maintenance of mitochondrial morphology protein 1 (MMM1, YLL006W, P41800); Mitochondrial distribution and morphology protein 34 (MDM34, YGL219C, P53083); Phosphatidate cytidylyltransferase, mitochondrial (TAM41, YGR046W, P53230); Protein UPS1, mitochondrial (UPS1, YLR193C, Q05776); Lysophosphatidic acid:oleoyl-CoA acyltransferase 1 (LOA1, YPR139C, Q06508); Mitochondrial distribution and morphology protein 12 (MDM12, YOL009C, Q92328)

Metabolites:
Coenzyme A; Glycerol 3-phosphate; Pyrophosphate; LPA(16:0/0:0); Cytidine triphosphate; Palmityl-CoA; Dihydroxyacetone phosphate; Cytidine monophosphate; NADPH; NADP; hexadec-2-enoyl-CoA; palmitoyl-CoA; hydron; water; phosphate; PA(16:0/16:1(9Z)); CL(14:0/15:1(11Z)/18:1(9Z)/23:1(9Z)); 1-MLCL(0:0/16:0/16:0/16:0); 2-MLCL(16:0/16:0/16:0/0:0); CDP-DG(14:0/15:1(11Z)); CDP-DG(18:1(9Z)/23:1(9Z)); PA(14:0/15:1(11Z)); PGP(16:0/16:0); PG(16:0/16:0); Glycerone phosphate